SRR9275192.asm1 (Gibbons-Lab/2021_microbiome_course_data): Vitamins and Cofactor Biosynthesis
Organism: an organism or community that the file does not name
3 reactions and 1 gene.
The model file names no subsystems; reactions are grouped by the subsystem or pathway that their identifiers have in BiGG, VMH, KEGG or MetaCyc, so a group may be only a fragment of its pathway.

1. Hydroxymethylpyrimidine kinase (CTP) (HMPK2)
   4-Amino-5-hydroxymethyl-2-methylpyrimidine + CTP -> 4-Amino-2-methyl-5-phosphomethylpyrimidine + CDP + H+  (cytosol)
   Genes: k141_11_143

2. Hydroxymethylpyrimidine kinase (UTP) (HMPK3)
   4-Amino-5-hydroxymethyl-2-methylpyrimidine + UTP -> 4-Amino-2-methyl-5-phosphomethylpyrimidine + H+ + UDP  (cytosol)
   Genes: k141_11_143

3. Hydroxymethylpyrimidine kinase (GTP) (HMPK4)
   4-Amino-5-hydroxymethyl-2-methylpyrimidine + GTP -> 4-Amino-2-methyl-5-phosphomethylpyrimidine + GDP + H+  (cytosol)
   Genes: k141_11_143